Peptostreptococcaceae_MAG_01__testmultiplegenomes_RAST_fbamodel_SEED_model (TheMEMOLab/SalmonMicrobialGenomeAtlas_SMGA), a genome-scale metabolic model of an organism or community that the file does not name: subsystems with one or two reactions
The model file names no subsystems; reactions are grouped by the subsystem or pathway that their identifiers have in BiGG, VMH, KEGG or MetaCyc, so a group may be only a fragment of its pathway.

(aminomethyl)phosphonate degradation
1. diphosphate phosphohydrolase (rxn00001_c0), EC 3.6.1.1
   H2O + PPi -> 2 Phosphate + H+  (cytosol_0)
   Genes: Peptostreptococcaceae_MAG_01__testmultiplegenomes.RAST.CDS.610 or Peptostreptococcaceae_MAG_01__testmultiplegenomes.RAST.CDS.611

Taurine and hypotaurine metabolism
1. ATP:acetate phosphotransferase (rxn00225_c0), EC 2.7.2.1, 2.7.2.15
   ATP + Acetate <-> ADP + Acetylphosphate  (cytosol_0)
   Genes: Peptostreptococcaceae_MAG_01__testmultiplegenomes.RAST.CDS.89
2. acetyl CoA phosphate acetyltransferase (rxn00173_c0), EC 2.3.1.8
   Phosphate + Acetyl-CoA <-> CoA + Acetylphosphate  (cytosol_0)
   Genes: Peptostreptococcaceae_MAG_01__testmultiplegenomes.RAST.CDS.182 or Peptostreptococcaceae_MAG_01__testmultiplegenomes.RAST.CDS.1511 or Peptostreptococcaceae_MAG_01__testmultiplegenomes.RAST.CDS.1340

Glycerophospholipid metabolism
1. sn-Glycerol-3-phosphate:NADP+ 2-oxidoreductase (rxn00612_c0), EC 1.1.1.94
   NADP + Glycerol-3-phosphate <-> NADPH + H+ + Glycerone-phosphate  (cytosol_0)
   Genes: Peptostreptococcaceae_MAG_01__testmultiplegenomes.RAST.CDS.25
2. sn-Glycerol-3-phosphate:NAD+ 2-oxidoreductase (rxn00611_c0), EC 1.1.1.8, 1.1.1.94
   NAD + Glycerol-3-phosphate <-> NADH + H+ + Glycerone-phosphate  (cytosol_0)
   Genes: Peptostreptococcaceae_MAG_01__testmultiplegenomes.RAST.CDS.25

Carbon fixation in photosynthetic organisms
1. Sedoheptulose 1,7-bisphosphate D-glyceraldehyde-3-phosphate-lyase (rxn01334_c0), EC 4.1.2.-, 4.1.2.13
   Sedoheptulose 1,7-bisphosphate <-> Glycerone-phosphate + D-Erythrose4-phosphate  (cytosol_0)
   Genes: Peptostreptococcaceae_MAG_01__testmultiplegenomes.RAST.CDS.1599 or Peptostreptococcaceae_MAG_01__testmultiplegenomes.RAST.CDS.1485 or Peptostreptococcaceae_MAG_01__testmultiplegenomes.RAST.CDS.279
2. D Fructose 6 phosphate D glyceraldehyde 3 phosphate glycolaldehyde transferase (rxn00785_c0), EC 2.2.1.1
   D-fructose-6-phosphate + Glyceraldehyde3-phosphate <-> D-Xylulose5-phosphate + D-Erythrose4-phosphate  (cytosol_0)
   Genes: Peptostreptococcaceae_MAG_01__testmultiplegenomes.RAST.CDS.1

Butanoate metabolism
1. rxn02527 (rxn02527_c0), EC 1.1.1.-
   NADH + H+ + Butanal -> NAD + n-Butanol  (cytosol_0)
   Genes: Peptostreptococcaceae_MAG_01__testmultiplegenomes.RAST.CDS.2055 or Peptostreptococcaceae_MAG_01__testmultiplegenomes.RAST.CDS.1662 or Peptostreptococcaceae_MAG_01__testmultiplegenomes.RAST.CDS.2007
2. butanoyl CoA phosphate butanoyltransferase (rxn00871_c0), EC 2.3.1.19
   Phosphate + Butyryl-CoA -> CoA + Butanoylphosphate  (cytosol_0)
   Genes: Peptostreptococcaceae_MAG_01__testmultiplegenomes.RAST.CDS.1195 or Peptostreptococcaceae_MAG_01__testmultiplegenomes.RAST.CDS.1195

ATP biosynthesis
1. F1 ATPase (rxn08173_c0), EC 3.6.3.14, 7.1.2.2
   ADP [cytosol_0] + Phosphate [cytosol_0] + 4 H+ [extracellular_0] <-> H2O [cytosol_0] + ATP [cytosol_0] + 3 H+ [cytosol_0]
   Genes: Peptostreptococcaceae_MAG_01__testmultiplegenomes.RAST.CDS.524 or (Peptostreptococcaceae_MAG_01__testmultiplegenomes.RAST.CDS.1946 and Peptostreptococcaceae_MAG_01__testmultiplegenomes.RAST.CDS.1943 and Peptostreptococcaceae_MAG_01__testmultiplegenomes.RAST.CDS.1944 and Peptostreptococcaceae_MAG_01__testmultiplegenomes.RAST.CDS.1945) or Peptostreptococcaceae_MAG_01__testmultiplegenomes.RAST.CDS.525

superpathway of methylglyoxal degradation
1. D-lactate dehydrogenase (rxn08783_c0), EC 1.1.-.-, 1.1.2.4, 1.1.5.-
   D-Lactate + Ubiquinone-8 -> Pyruvate + Ubiquinol-8  (cytosol_0)
   Genes: Peptostreptococcaceae_MAG_01__testmultiplegenomes.RAST.CDS.339

Glycerolipid metabolism
1. ATP:glycerol 3-phosphotransferase (rxn00615_c0), EC 2.7.1.30
   ATP + Glycerol -> ADP + H+ + Glycerol-3-phosphate  (cytosol_0)
   Genes: Peptostreptococcaceae_MAG_01__testmultiplegenomes.RAST.CDS.2039
2. D-Glyceraldehyde:NAD+ oxidoreductase (rxn01286_c0), EC 1.2.1.3
   H2O + NAD + D-Glyceraldehyde -> NADH + 2 H+ + Glycerate  (cytosol_0)
   Genes: Peptostreptococcaceae_MAG_01__testmultiplegenomes.RAST.CDS.2237

sedoheptulose bisphosphate bypass
1. ATP:Sedoheptulose 7-phosphate 1-phosphotransferase (rxn01343_c0), EC 2.7.1.11
   ATP + Sedoheptulose7-phosphate -> ADP + H+ + Sedoheptulose 1,7-bisphosphate  (cytosol_0)
   Genes: Peptostreptococcaceae_MAG_01__testmultiplegenomes.RAST.CDS.816

Pentose and glucuronate interconversions
1. UTP:alpha-D-glucose-1-phosphate uridylyltransferase (rxn00213_c0), EC 2.7.7.9
   UTP + Glucose-1-phosphate -> PPi + UDP-glucose  (cytosol_0)
   Genes: Peptostreptococcaceae_MAG_01__testmultiplegenomes.RAST.CDS.289
2. UDP glucose NAD plus 6 oxidoreductase (rxn00211_c0), EC 1.1.1.22
   H2O + 2 NAD + UDP-glucose <-> 2 NADH + 3 H+ + UDPglucuronate  (cytosol_0)
   Genes: Peptostreptococcaceae_MAG_01__testmultiplegenomes.RAST.CDS.290 or Peptostreptococcaceae_MAG_01__testmultiplegenomes.RAST.CDS.3

Nitrogen metabolism
1. carbamate hydro-lyase (rxn05064_c0), EC 3.5.1.110, 4.2.1.104
   2 H+ + Carbamate -> CO2 + NH3  (cytosol_0)
   Genes: unknown gene

Folate biosynthesis
1. 2 5 Diaminopyrimidine nucleoside triphosphate mutase (rxn03421_c0), EC 3.5.4.16
   2,5-Diaminopyrimidine nucleoside triphosphate <-> 2,5-Diamino-6-(5'-triphosphoryl-3',4'-trihydroxy-2'-oxopentyl)- amino-4-oxopyrimidine  (cytosol_0)
   Genes: Peptostreptococcaceae_MAG_01__testmultiplegenomes.RAST.CDS.1047
2. 2 Amino 4 hydroxy 6 erythro 1 2 3 trihydroxypropyl dihydropteridine triphosphate hydrolase (rxn03174_c0), EC 3.5.4.16
   2,5-Diamino-6-(5'-triphosphoryl-3',4'-trihydroxy-2'-oxopentyl)- amino-4-oxopyrimidine -> H2O + 7,8-Dihydroneopterin 3'-triphosphate  (cytosol_0)
   Genes: Peptostreptococcaceae_MAG_01__testmultiplegenomes.RAST.CDS.2051

L-lysine biosynthesis I
1. L Aspartate 4 semialdehyde hydro lyase adding pyruvate and cyclizing (rxn01644_c0), EC 4.2.1.52
   Pyruvate + L-Aspartate4-semialdehyde -> 2 H2O + H+ + Dihydrodipicolinate  (cytosol_0)
   Genes: Peptostreptococcaceae_MAG_01__testmultiplegenomes.RAST.CDS.1627

Glyoxylate and dicarboxylate metabolism
1. R tartrate hydro lyase oxaloacetate forming (rxn00245_c0), EC 4.2.1.32
   Tartrate -> H2O + Oxaloacetate  (cytosol_0)
   Genes: Peptostreptococcaceae_MAG_01__testmultiplegenomes.RAST.CDS.1010 or Peptostreptococcaceae_MAG_01__testmultiplegenomes.RAST.CDS.1009

Lipoic acid metabolism
1. ATP:lipoate adenylyltransferase (rxn07584_c0), EC 2.7.7.63
   ATP + Lipoate -> PPi + Lipoyl-AMP  (cytosol_0)
   Genes: Peptostreptococcaceae_MAG_01__testmultiplegenomes.RAST.CDS.1646
2. ATP:lipoate adenylyltransferase (rxn15699_c0), EC 2.7.7.63
   ATP + (R)-Lipoic acid -> PPi + Lipoyl-AMP  (cytosol_0)
   Genes: Peptostreptococcaceae_MAG_01__testmultiplegenomes.RAST.CDS.1646

Sulfur metabolism
1. thiosulfate:cyanide sulfurtranserase (rxn01416_c0), EC 2.8.1.1
   HCN + H2S2O3 <-> H+ + Sulfite + Thiocyanate  (cytosol_0)
   Genes: Peptostreptococcaceae_MAG_01__testmultiplegenomes.RAST.CDS.1781

Lysine degradation
1. 6-Amino-2-oxohexanoate cyclation (rxn02916_c0)
   2-Oxo-6-aminocaproate -> H2O + H+ + delta1-Piperideine-2-carboxylate  (cytosol_0)
   Genes: unknown gene

D-Alanine metabolism
1. alanine racemase (rxn00283_c0), EC 5.1.1.1
   L-Alanine <-> D-Alanine  (cytosol_0)
   Genes: Peptostreptococcaceae_MAG_01__testmultiplegenomes.RAST.CDS.1578 or Peptostreptococcaceae_MAG_01__testmultiplegenomes.RAST.CDS.703

Tryptophan metabolism
1. rxn02989 (rxn02989_c0)
   2-Amino-3-carboxymuconate semialdehyde -> H2O + Quinolinate  (cytosol_0)
   Genes: unknown gene

ophiobolin F biosynthesis
1. geranylgeranyl diphosphate isopentenyl diphosphate transtransferase (rxn05287_c0), EC 2.5.1.81
   Isopentenyldiphosphate + Geranylgeranyl diphosphate -> PPi + H+ + pendp  (cytosol_0)
   Genes: Peptostreptococcaceae_MAG_01__testmultiplegenomes.RAST.CDS.292

Selenocompound metabolism
1. ATP:selenide, water phosphotransferase (rxn02569_c0), EC 2.7.9.3
   H2O + ATP + Selenide -> Phosphate + AMP + 2 H+ + Selenophosphate  (cytosol_0)
   Genes: Peptostreptococcaceae_MAG_01__testmultiplegenomes.RAST.CDS.1380

beta-Alanine metabolism
1. 3 aminopropanal NAD plus oxidoreductase (rxn00653_c0), EC 1.2.1.-, 1.2.1.19, 1.2.1.3
   NADH + 2 H+ + beta-Alanine <-> H2O + NAD + 3-Aminopropanal  (cytosol_0)
   Genes: Peptostreptococcaceae_MAG_01__testmultiplegenomes.RAST.CDS.2237

Phenylalanine metabolism
1. L-Phenylalanine:2-oxoglutarate aminotransferase (rxn00493_c0), EC 2.6.1.1, 2.6.1.5, 2.6.1.57
   2-Oxoglutarate + L-Phenylalanine <-> L-Glutamate + Phenylpyruvate  (cytosol_0)
   Genes: Peptostreptococcaceae_MAG_01__testmultiplegenomes.RAST.CDS.1024 or Peptostreptococcaceae_MAG_01__testmultiplegenomes.RAST.CDS.1997 or (Peptostreptococcaceae_MAG_01__testmultiplegenomes.RAST.CDS.1343 or Peptostreptococcaceae_MAG_01__testmultiplegenomes.RAST.CDS.1024)

thiamine diphosphate biosynthesis I (E. coli)
1. thiamin phosphate synthase (rxn23043_c0), EC 2.5.1.3
   2 H+ + 4-Amino-2-methyl-5-diphosphomethylpyrimidine + (2R,5Z)-4-methyl-5-[2-(phosphonatooxy)ethylidene]-2,5-dihydro-1,3-thiazole-2-carboxylate -> CO2 + PPi + Thiamine phosphate  (cytosol_0)
   Genes: Peptostreptococcaceae_MAG_01__testmultiplegenomes.RAST.CDS.409 or Peptostreptococcaceae_MAG_01__testmultiplegenomes.RAST.CDS.2233

thiazole biosynthesis II (aerobic bacteria)
1. ATP:[ThiS] adenylyltransferase (rxn25839_c0), EC 2.7.7.73, 2.7.7.M15
   PPi + Adenylated-ThiS-Proteins -> ATP + C-terminal Gly-Gly residue  (cytosol_0)
   Genes: Peptostreptococcaceae_MAG_01__testmultiplegenomes.RAST.CDS.2230
2. thiazole synthase (rxn27289_c0), EC 2.8.1.10
   2 H2O + H+ + (2R,5Z)-4-methyl-5-[2-(phosphonatooxy)ethylidene]-2,5-dihydro-1,3-thiazole-2-carboxylate + C-terminal Gly-Gly residue -> 1-deoxy-D-xylulose5-phosphate + Iminoglycine + C-terminal Gly-NH-CH(2)-C(O)SH residue  (cytosol_0)
   Genes: Peptostreptococcaceae_MAG_01__testmultiplegenomes.RAST.CDS.2231

L-lysine degradation VII
1. RXN-8243 (rxn24718_c0)
   H2O2 + 2-Oxo-6-aminocaproate -> H2O + CO2 + 5-Aminopentanoate  (cytosol_0)
   Genes: unknown gene

biotin biosynthesis II
1. L-lysine:8-amino-7-oxononanoate aminotransferase (rxn40439_c0), EC 2.6.1.105
   L-Lysine + 8-Amino-7-oxononanoate <-> 7-8-Diaminononanoate + Allysine  (cytosol_0)
   Genes: Peptostreptococcaceae_MAG_01__testmultiplegenomes.RAST.CDS.725

thiazole biosynthesis I (facultative anaerobic bacteria)
1. rxn42709_c0, EC 4.1.99.19
   NADPH + S-Adenosyl-L-methionine + L-Tyrosine <-> NADP + L-Methionine + p-Cresol + 5'-Deoxyadenosine + Iminoglycine  (cytosol_0)
   Genes: Peptostreptococcaceae_MAG_01__testmultiplegenomes.RAST.CDS.892 or Peptostreptococcaceae_MAG_01__testmultiplegenomes.RAST.CDS.2232

pyruvate fermentation to acetate and lactate I
1. pyruvate:NAD+ 2-oxidoreductase (CoA-acetylating) (rxn00154_c0), EC 1.2.1.-, 1.2.1.M10, 1.2.4.1
   NAD + CoA + Pyruvate -> NADH + CO2 + Acetyl-CoA  (cytosol_0)
   Genes: Peptostreptococcaceae_MAG_01__testmultiplegenomes.RAST.CDS.1647

methylerythritol phosphate pathway I
1. rxn43581_c0, EC 1.17.7.3
   H2O + 1-Hydroxy-2-methyl-2-butenyl 4-diphosphate + Oxidized-flavodoxins <-> 2 H+ + 2-C-methyl-D-erythritol2-4-cyclodiphosphate + Reduced-flavodoxins  (cytosol_0)
   Genes: Peptostreptococcaceae_MAG_01__testmultiplegenomes.RAST.CDS.755

UDP-N-acetyl-beta-L-fucosamine biosynthesis
1. UDP-2-acetamido-2,6-dideoxy-beta-L-talose 2-epimerase (rxn40418_c0), EC 5.1.3.28
   UDP-2-acetamido-2,6-dideoxy-beta-L-talose <-> UDP-2-acetamido-2,6-dideoxy-L-galactose(2-)  (cytosol_0)
   Genes: Peptostreptococcaceae_MAG_01__testmultiplegenomes.RAST.CDS.2080

glycogen degradation I
1. maltodextrin phosphorylase (rxn26127_c0), EC 2.4.1.1
   Phosphate + Maltotetraose -> Glucose-1-phosphate + Amylotriose  (cytosol_0)
   Genes: Peptostreptococcaceae_MAG_01__testmultiplegenomes.RAST.CDS.377

iron reduction and absorption
1. Fe2 plus NAD plus oxidoreductase (rxn00068_c0), EC 1.16.1.7
   H+ + NAD + 2 Fe2+ <-> NADH + 2 fe3  (cytosol_0)
   Genes: unknown gene

Lipid A-core biosynthesis (E. coli K-12)
1. heptosyltransferase I (LPS core synthesis) (rxn08710_c0), EC 2.4.-.-
   kdo2-lipid a + 3 H+ + ADP-L-glycero-D-manno-heptose -> ADP + heptosyl-kdo2-lipidA  (cytosol_0)
   Genes: unknown gene
2. heptosyltransferase II (LPS core synthesis) (rxn08711_c0), EC 2.-.-.-
   ADP-L-glycero-D-manno-heptose + heptosyl-kdo2-lipidA -> ADP + heptosyl-heptosyl-kdo2-lipidA  (cytosol_0)
   Genes: unknown gene

long-chain fatty acid activation
1. acyl coenzyme A ligase (rxn05736_c0), EC 6.2.1.3
   Myristic acid + CoA + ATP -> H+ + AMP + Myristoyl-CoA + PPi  (cytosol_0)
   Genes: unknown gene

superpathway of chorismate metabolism
1. 1,4-dihydroxy-2-naphthoate octaprenyltransferase (rxn08333_c0), EC 2.5.1.74
   1-4-Dihydroxy-2-naphthoate + Farnesylfarnesylgeraniol -> 2-Demethylmenaquinol 8 + PPi + CO2  (cytosol_0)
   Genes: unknown gene